AGORA2 Bacillus nov ERR2221302: Citric acid cycle
Organism: Bacillus nov ERR2221302
22 reactions and 18 genes.

reaction | equation | compartment | EC | gene rule | PMID
ACONTa: aconitase (half-reaction A, Citrate hydro-lyase) | Citrate ⇌ cis-Aconitate + H2O | cytosol | 4.2.1.3 | ERR2221302.contigs.RAST.CDS.1896 and ERR2221302.contigs.RAST.CDS.1896 | -
ACONTb: aconitase (half-reaction B, Isocitrate hydro-lyase) | cis-Aconitate + H2O ⇌ Isocitrate | cytosol | 4.2.1.3 | ERR2221302.contigs.RAST.CDS.1896 and ERR2221302.contigs.RAST.CDS.1896 | -
ICL: Isocitrate lyase | Isocitrate → glyoxylate + Succinate | cytosol | 4.1.3.1 | ERR2221302.contigs.RAST.CDS.4580 | -
SUCD1: succinate dehydrogenase | FAD + Succinate ⇌ FADH2 + Fumarate | cytosol | 1.3.5.2 | ERR2221302.contigs.RAST.CDS.2527 and ERR2221302.contigs.RAST.CDS.2528 and ERR2221302.contigs.RAST.CDS.2529 | -
FRD2: fumarate reductase | Fumarate + Menaquinol 8 → Menaquinone 8 + Succinate | cytosol | 1.3.99.1 | ERR2221302.contigs.RAST.CDS.2528 or unknown genes and ERR2221302.contigs.RAST.CDS.2527) or (ERR2221302.contigs.RAST.CDS.2529 and ERR2221302.contigs.RAST.CDS.2528) | -
MDH3: Malate dehydrogenase (menaquinone 8 as acceptor) | L-malate + Menaquinone 8 → Menaquinol 8 + Oxaloacetate | cytosol | 1.1.5.4 | ERR2221302.contigs.RAST.CDS.565 | -
MDH: Malate Dehydrogenase | L-malate + NAD+ ⇌ H+ + NADH + Oxaloacetate | cytosol | 1.1.1.299, 1.1.1.37 | ERR2221302.contigs.RAST.CDS.2448 | -
OAASr: Oxaloacetate synthase, reversible | Citrate + CoA + H+ ⇌ Acetyl-CoA + H2O + Oxaloacetate | cytosol | 2.3.3.1, 2.3.3.3, 4.1.3.7 | ERR2221302.contigs.RAST.CDS.2446 | -
PPCK: phosphoenolpyruvate carboxykinase | ATP + Oxaloacetate → ADP + CO2 + Phosphoenolpyruvate | cytosol | 4.1.1.49 | ERR2221302.contigs.RAST.CDS.4350 | -
SUCDi: succinate dehydrogenase (irreversible) | Ubiquinone-8 + Succinate → Fumarate + Ubiquinol-8 | cytosol | 1.3.5.2 | ERR2221302.contigs.RAST.CDS.2528 or unknown genes and ERR2221302.contigs.RAST.CDS.2527) or (ERR2221302.contigs.RAST.CDS.2529 and ERR2221302.contigs.RAST.CDS.2528) | -
FRD3: fumarate reductase | 2-Demethylmenaquinol 8 + Fumarate → 2-Demethylmenaquinone 8 + Succinate | cytosol | 1.3.99.1 | ERR2221302.contigs.RAST.CDS.2528 or unknown genes and ERR2221302.contigs.RAST.CDS.2527 and unknown genes or (ERR2221302.contigs.RAST.CDS.2529 and ERR2221302.contigs.RAST.CDS.2528) | -
SUCOAS: succinyl-CoA synthetase (ADP-forming) | ATP + CoA + Succinate ⇌ ADP + phosphate + Succinyl-CoA | cytosol | 6.2.1.5 | ERR2221302.contigs.RAST.CDS.5205 and ERR2221302.contigs.RAST.CDS.5206 | -
OOR2r: 2-oxoglutarate synthase (rev) | CO2 + Reduced ferredoxin + Succinyl-CoA ⇌ 2-Oxoglutarate + CoA + Oxidized ferredoxin + H+ | cytosol | 1.2.7.3 | ERR2221302.contigs.RAST.CDS.5265 or ERR2221302.contigs.RAST.CDS.5266 | -
r0163c: 2-oxoglutarate dehydrogenase | 2-Oxoglutarate + H+ + Thiamine diphosphate → 3-Carboxy-1-hydroxypropyl-ThPP + CO2 | cytosol | 1.2.4.2 | ERR2221302.contigs.RAST.CDS.1528 | -
3CARLPDH: 3-Carboxy-1-hydroxypropyl-ThPP:lipoamide | 3-Carboxy-1-hydroxypropyl-ThPP + lipoamide ⇌ S-Succinyldihydrolipoamide + Thiamine diphosphate | cytosol | 1.2.4.2 | ERR2221302.contigs.RAST.CDS.1528 | -
r0556ci: succinyl-CoA:enzyme N6-(dihydrolipoyl)lysine S-succinyltransferase, irreversible | dihydrolipoamide + Succinyl-CoA → S-Succinyldihydrolipoamide + CoA | cytosol | - | ERR2221302.contigs.RAST.CDS.1529 | -
FRD7: fumarate reductase | Fumarate + Ubiquinol-8 → Ubiquinone-8 + Succinate | cytosol | 1.3.99.1 | - | -
FUM: Fumarase | Fumarate + H2O ⇌ L-malate | cytosol | 4.2.1.2 | ERR2221302.contigs.RAST.CDS.2246 or ERR2221302.contigs.RAST.CDS.1500 | -
MALFADOi: (S)-Malate:FAD oxidoreductase, irreversible | FAD + L-malate → FADH2 + Oxaloacetate | cytosol | - | ERR2221302.contigs.RAST.CDS.565 | -
MDH2: Malate dehydrogenase (ubiquinone 8 as acceptor) | L-malate + Ubiquinone-8 → Oxaloacetate + Ubiquinol-8 | cytosol | 1.1.5.4 | ERR2221302.contigs.RAST.CDS.565 | -
ME1: malic enzyme (NAD) | L-malate + NAD+ → CO2 + NADH + Pyruvate | cytosol | 1.1.1.38 | ERR2221302.contigs.RAST.CDS.3826 | -
SUCD4: succinate dehyrdogenase | FADH2 + Ubiquinone-8 ⇌ FAD + Ubiquinol-8 | cytosol | 1.3.99.1 | (ERR2221302.contigs.RAST.CDS.2529 and ERR2221302.contigs.RAST.CDS.2528) or ERR2221302.contigs.RAST.CDS.2527 | -

Genes: ERR2221302.contigs.RAST.CDS.1528, ERR2221302.contigs.RAST.CDS.1896, ERR2221302.contigs.RAST.CDS.2528, ERR2221302.contigs.RAST.CDS.2527, ERR2221302.contigs.RAST.CDS.2529, ERR2221302.contigs.RAST.CDS.2246, ERR2221302.contigs.RAST.CDS.1500, ERR2221302.contigs.RAST.CDS.4580, ERR2221302.contigs.RAST.CDS.565, ERR2221302.contigs.RAST.CDS.2448, ERR2221302.contigs.RAST.CDS.3826, ERR2221302.contigs.RAST.CDS.2446, ERR2221302.contigs.RAST.CDS.5265, ERR2221302.contigs.RAST.CDS.5266, ERR2221302.contigs.RAST.CDS.4350, ERR2221302.contigs.RAST.CDS.5205, ERR2221302.contigs.RAST.CDS.5206, ERR2221302.contigs.RAST.CDS.1529